Path2Models BMID000000141016: One carbon pool by folate
Organism: Thermodesulfobacterium sp. (strain OPB45)
15 reactions and 9 genes.
The model assigns no subsystems; reactions are grouped by the KEGG pathway of their KEGG reaction, so a group may be only a fragment of its pathway. Arrows are two-way because the pipeline did not curate directions.

reaction | equation | compartment | EC | gene rule | PMID
5,10-Methylenetetrahydrofolate:dUMP C-methyltransferase | (6R)-5,10-methylenetetrahydrofolate + dUMP ⇌ dTMP + dihydrofolate(2-) | intracellular | 2.1.1.45 | TOPB45_0290 | -
5,10-Methylenetetrahydrofolate:glycine hydroxymethyltransferase | (6R)-5,10-methylenetetrahydrofolate + H2O + glycine ⇌ L-serine + (6S)-5,6,7,8-tetrahydrofolate | intracellular | 2.1.2.1 | TOPB45_0743 | -
10-Formyltetrahydrofolate:5'-phosphoribosyl-5-amino-4-imidazolecarboxamide formyltransferase | 10-formyltetrahydrofolate(2-) + 5-amino-1-(5-phospho-D-ribosyl)imidazole-4-carboxamide(2-) ⇌ 5-formamido-1-(5-phospho-D-ribosyl)imidazole-4-carboxamide(2-) + (6S)-5,6,7,8-tetrahydrofolate | intracellular | 2.1.2.3 | TOPB45_0026 or TOPB45_1505 or TOPB45_0400 | -
10-Formyltetrahydrofolate:L-methionyl-tRNA N-formyltransferase | (6S)-5,6,7,8-tetrahydrofolate + N-formylmethionyl-tRNA(fMet) ⇌ 10-formyltetrahydrofolate(2-) + Met-tRNA(Met) | intracellular | 2.1.2.9 | TOPB45_1007 | -
5,10-Methenyltetrahydrofolate 5-hydrolase (decyclizing) | H2O + (6R)-5,10-methenyltetrahydrofolate ⇌ H(+) + 10-formyltetrahydrofolate(2-) | intracellular | 3.5.4.9, 6.3.4.3 | TOPB45_0399 | -
Formate:tetrahydrofolate ligase (ADP-forming) | ATP + formate + (6S)-5,6,7,8-tetrahydrofolate ⇌ 10-formyltetrahydrofolate(2-) + ADP + phosphate | intracellular | 3.5.4.9, 6.3.4.3 | TOPB45_0400 or TOPB45_0026 or TOPB45_1505 | -
10-Formyltetrahydrofolate:5'-phosphoribosylglycinamide formyltransferase | H(+) + N(2)-formyl-N(1)-(5-phospho-D-ribosyl)glycinamide(2-) + (6S)-5,6,7,8-tetrahydrofolate ⇌ 10-formyltetrahydrofolate(2-) + N(1)-(5-phospho-D-ribosyl)glycinamide(1-) | intracellular | 2.1.2.2 | TOPB45_0026 or TOPB45_0400 or TOPB45_1505 | -
5,10-Methylenetetrahydrofolate:D-alanine 2-hydroxymethyltransferase | D-alanine zwitterion + (6R)-5,10-methylenetetrahydrofolate + H2O ⇌ 2-methylserine zwitterion + (6S)-5,6,7,8-tetrahydrofolate | intracellular | 2.1.2.7 | TOPB45_0743 | -
S-aminomethyldihydrolipoylprotein:(6S)-tetrahydrofolate aminomethyltransferase (ammonia-forming) | NH4(+) + dihydrolipoylprotein + (6R)-5,10-methylenetetrahydrofolate ⇌ (6S)-5,6,7,8-tetrahydrofolate + S(8)-aminomethyldihydrolipoylprotein | intracellular | 2.1.2.10 | TOPB45_0743 | -
5-methyltetrahydrofolate:NADP+ oxidoreductase | H(+) + (6R)-5,10-methylenetetrahydrofolate + NADPH ⇌ 5-methyltetrahydrofolate(2-) + NADP(+) | intracellular | 1.5.1.20, 1.7.99.5 | TOPB45_0396 | -
5-methyltetrahydrofolate:NAD+ oxidoreductase | H(+) + NADH(2-) + (6R)-5,10-methylenetetrahydrofolate ⇌ 5-methyltetrahydrofolate(2-) + NAD(+) | intracellular | 1.5.1.20 | TOPB45_0396 | -
5-methyltetrahydrofolate:ferredoxin oxidoreductase | 2 H(+) + 2 reduced ferredoxin + (6R)-5,10-methylenetetrahydrofolate ⇌ 2 oxidized ferredoxin + 5-methyltetrahydrofolate(2-) | intracellular | 1.5.7.1 | TOPB45_0396 | -
5,10-methylenetetrahydrofolate:NAD+ oxidoreductase | (6R)-5,10-methylenetetrahydrofolate + NAD(+) ⇌ NADH(2-) + (6R)-5,10-methenyltetrahydrofolate | intracellular | 1.5.1.15, 1.5.1.5 | TOPB45_0399 | -
5,10-methylenetetrahydrofolate:NADP+ oxidoreductase | (6R)-5,10-methylenetetrahydrofolate + NADP(+) ⇌ (6R)-5,10-methenyltetrahydrofolate + NADPH | intracellular | 1.5.1.5 | TOPB45_0399 | -
5-Formyltetrahydrofolate cyclo-ligase (ADP-forming) | H(+) + ATP + 5-Formyltetrahydrofolate ⇌ H(+) + (6R)-5,10-methenyltetrahydrofolate + ADP + phosphate | intracellular | 6.3.3.2 | TOPB45_1544 | -

Genes: TOPB45_0026, TOPB45_1505, TOPB45_0400, TOPB45_0290, TOPB45_0743, TOPB45_0396, TOPB45_0399, TOPB45_1544, TOPB45_1007